Pyrimidine synthesis in Streptococcus pneumoniae 2070109
Subsystem of AGORA2 Streptococcus pneumoniae 2070109, a genome-scale metabolic model of Streptococcus pneumoniae 2070109, version 2.01. It holds 22 reactions and 15 genes.

1. Carbamoyl-Phosphate Synthase (Glutamine-Hydrolysing), EC 6.3.5.5
   2 ATP + L-glutamine + H2O + Bicarbonate -> 2 ADP + Carbamoyl phosphate + L-glutamate + 2 H+ + phosphate  (cytosol)
   Genes: 914132.3.1329_1.peg or 914132.3.1330_4.peg
   Rhea 18636; KEGG R00575; MetaNetX MNXR96485

2. aspartate carbamoyltransferase, EC 2.1.3.2
   L-aspartate + Carbamoyl phosphate -> N-Carbamoyl-L-aspartate + H+ + phosphate  (cytosol)
   Genes: 914132.3.1331_5.peg
   Rhea 20016; KEGG R01397; MetaNetX MNXR96080

3. Dihydroorotase, EC 3.5.2.3
   (S)-dihydroorotate + H2O <-> N-Carbamoyl-L-aspartate + H+  (cytosol)
   Genes: 914132.3.1107_6.peg
   Rhea 24299; KEGG R01993; MetaNetX MNXR97428

4. CTP Synthase (Glutamine), EC 6.3.4.2
   ATP + L-glutamine + H2O + UTP -> ADP + CTP + L-glutamate + 2 H+ + phosphate  (cytosol)
   Genes: 914132.3.447_19.peg
   Rhea 26429; KEGG R00573; MetaNetX MNXR96945

5. Fumarate dependent DHORD, EC 1.3.98.1
   (S)-dihydroorotate + Fumarate -> Orotate + Succinate  (cytosol)
   Genes: 914132.3.696_9.peg

6. Orotidine-5-phosphate pyrophosphate phosphoribosyltransferase, EC 2.4.2.10
   Orotate + 5-Phospho-alpha-D-ribose 1-diphosphate -> Orotidine 5-phosphate + Diphosphate  (cytosol)
   Genes: 914132.3.637_13.peg
   MetaNetX MNXR69599

7. Orotidine-5-Phosphate Decarboxylase, EC 4.1.1.23
   H+ + Orotidine 5-phosphate -> CO2 + UMP  (cytosol)
   Genes: 914132.3.636_14.peg
   Rhea 11599; KEGG R00965; MetaNetX MNXR102190

8. Uridine Kinase (ATP:Uridine), EC 2.7.1.213, 2.7.1.48
   ATP + Uridine -> ADP + H+ + UMP  (cytosol)
   Genes: AMCSP04_RS09015
   KEGG R00964; MetaNetX MNXR105162

9. cytidine kinase (dCTP:Cytidine), EC 2.7.1.48
   Cytidine + dCTP -> CMP + dCDP + H+  (cytosol)
   Genes: AMCSP04_RS09015
   MetaNetX MNXR73903

10. cytidine kinase (dUTP:Cytidine), EC 2.7.1.48
   Cytidine + dUTP -> CMP + dUDP + H+  (cytosol)
   Genes: AMCSP04_RS09015
   MetaNetX MNXR73904

11. cytidine kinase (dATP:Cytidine), EC 2.7.1.48
   Cytidine + dATP -> CMP + dADP + H+  (cytosol)
   Genes: AMCSP04_RS09015
   MetaNetX MNXR59265

12. cytidine kinase (dGTP:Cytidine), EC 2.7.1.48
   Cytidine + dGTP -> CMP + dGDP + H+  (cytosol)
   Genes: AMCSP04_RS09015
   MetaNetX MNXR73843

13. cytidine kinase (dTTP:Cytidine), EC 2.7.1.48
   Cytidine + dTTP -> CMP + dTDP + H+  (cytosol)
   Genes: AMCSP04_RS09015
   MetaNetX MNXR73844

14. uridine kinase (GTP:Uridine), EC 2.7.1.48
   GTP + Uridine -> GDP + H+ + UMP  (cytosol)
   Genes: AMCSP04_RS09015
   KEGG R00968; MetaNetX MNXR105163

15. uridine kinase (ITP:Uridine), EC 2.7.1.48
   ITP(3-) + Uridine -> H+ + IDP(3-) + UMP  (cytosol)
   Genes: AMCSP04_RS09015
   KEGG R00970; MetaNetX MNXR105164

16. uridine kinase (UTP:Uridine), EC 2.7.1.48
   Uridine + UTP -> H+ + UDP + UMP  (cytosol)
   Genes: AMCSP04_RS09015
   MetaNetX MNXR73712

17. uridine kinase (dCTP:Uridine), EC 2.7.1.48
   dCTP + Uridine -> dCDP + H+ + UMP  (cytosol)
   Genes: AMCSP04_RS09015
   MetaNetX MNXR73895

18. uridine kinase (dUTP:Uridine), EC 2.7.1.48
   dUTP + Uridine -> dUDP + H+ + UMP  (cytosol)
   Genes: AMCSP04_RS09015
   MetaNetX MNXR73896

19. uridine kinase (dATP:Uridine), EC 2.7.1.48
   dATP + Uridine -> dADP + H+ + UMP  (cytosol)
   Genes: AMCSP04_RS09015
   MetaNetX MNXR59266

20. uridine kinase (dGTP:Uridine), EC 2.7.1.48
   dGTP + Uridine -> dGDP + H+ + UMP  (cytosol)
   Genes: AMCSP04_RS09015
   MetaNetX MNXR73814

21. uridine kinase (dTTP:Uridine), EC 2.7.1.48
   dTTP + Uridine -> dTDP + H+ + UMP  (cytosol)
   Genes: AMCSP04_RS09015
   MetaNetX MNXR73845

22. yUMP synthetase, EC 4.2.1.70
   alpha-D-Ribose 5-phosphate + uracil <-> H2O + Pseudouridine 5-phosphate  (cytosol)
   Genes: (AMCSP04_RS09945 and AMCSP04_RS09025) or (AMCSP04_RS11125 and unknown genes and AMCSP04_RS07340 and unknown gene and (AMCSP04_RS05995 or AMCSP04_RS04400))
   MetaNetX MNXR70083